Alternate Carbon and Nitrogen source, Nucleotide Metabolism in an organism or community that the file does not name
Subsystem of bin_41 (msysbio/microbetag), a genome-scale metabolic model of an organism or community that the file does not name. It holds 4 reactions and 2 genes.
The model file names no subsystems; reactions are grouped by the subsystem or pathway that their identifiers have in BiGG, VMH, KEGG or MetaCyc, so a group may be only a fragment of its pathway.

1. Beta ureidopropionase
   3-Ureidoisobutyrate + H2O + 2 H+ => L-3-Amino-isobutanoate + CO2 + Ammonium  (cytosol)

2. Urate oxidase, EC 1.7.3.3
   H2O + O2 + Urate => 5-Hydroxyisourate + Hydrogen peroxide + H+  (cytosol)

3. Hydroxyisourate hydrolase, EC 3.5.2.17
   5-Hydroxyisourate + H2O <=> 5-Hydroxy-2-oxo-4-ureido-2,5-dihydro-1H-imidazole-5-carboxylate  (cytosol)
   Genes: SCN18_26_2_15_R1_F_scaffold_65_38585_38947__ or SCN18_26_2_15_R1_F_scaffold_65_40086_40619__

4. 5-Hydroxy-2-oxo-4-ureido-2,5-dihydro-1H-imidazole-5-carboxylate decarboxylase, spontaneous
   5-Hydroxy-2-oxo-4-ureido-2,5-dihydro-1H-imidazole-5-carboxylate + H+ => Allantoin + CO2  (cytosol)
   Genes: SCN18_26_2_15_R1_F_scaffold_65_40086_40619__

Genes: SCN18_26_2_15_R1_F_scaffold_65_40086_40619__, SCN18_26_2_15_R1_F_scaffold_65_38585_38947__